bc1009 (lanl/metconsin), a genome-scale metabolic model of an organism or community that the file does not name: subsystems with one or two reactions
The model file names no subsystems; reactions are grouped by the subsystem or pathway that their identifiers have in BiGG, VMH, KEGG or MetaCyc, so a group may be only a fragment of its pathway.

Citric Acid Cycle
1. fumarate reductase (rxn08527_c0), EC 1.3.99.1
   Fumarate + Menaquinol 8 ⇌ Succinate + Menaquinone 8  (cytosol)
   Genes: BBIDGCOI_06019 and BBIDGCOI_01595
2. fumarate reductase (rxn08528_c0), EC 1.3.99.1
   Fumarate + 2-Demethylmenaquinol 8 ⇌ Succinate + 2-Demethylmenaquinone 8  (cytosol)
   Genes: BBIDGCOI_06019 and BBIDGCOI_01595

aerobic respiration I (cytochrome c)
1. fumarate reductase complex (i.e. FRD, involved in anaerobic respiration, repressed in aerobic respiration) (rxn09272_c0), EC 1.3.99.1, 1.3.5.1
   Succinate + Ubiquinone-8 → Fumarate + Ubiquinol-8  (cytosol)
   Genes: BBIDGCOI_06019 and BBIDGCOI_01595

Carbon fixation pathways in prokaryotes
1. Succinate:(acceptor) oxidoreductase (rxn00288_c0), EC 1.3.99.1
   FAD + Succinate + H+ → Fumarate + FADH2  (cytosol)
   Genes: BBIDGCOI_06019 and BBIDGCOI_01595

Oxidoreduction of electron transfer metabolites
1. NADH dehydrogenase (ubiquinone-8 & 3.5 protons) (rxn10122_c0), EC 1.6.5.3
   NADH [cytosol] + 4.5 H+ [cytosol] + Ubiquinone-8 [cytosol] → Ubiquinol-8 [cytosol] + 3.5 H+ [extracellular space] + NAD [cytosol]

ATP biosynthesis
1. F(1)-ATPase (rxn08173_c0), EC 3.6.3.14, 7.1.2.2
   4 H+ [extracellular space] + Phosphate [cytosol] + ADP [cytosol] → H2O [cytosol] + 3 H+ [cytosol] + ATP [cytosol]

Nitrogen metabolism
1. carbamate hydro-lyase (rxn05064_c0), EC 3.5.1.110, 4.2.1.104
   2 H+ + Carbamate → CO2 + NH3  (cytosol)

Arginine and proline metabolism
1. L-glutamate 5-semialdehyde dehydratase (spontaneous) (rxn02374_c0)
   L-Glutamate5-semialdehyde → H2O + H+ + 1-Pyrroline-5-carboxylate  (cytosol)

Lysine degradation
1. 6-Amino-2-oxohexanoate cyclation (rxn02916_c0)
   2-Oxo-6-aminocaproate → H2O + H+ + delta1-Piperideine-2-carboxylate  (cytosol)

Pyruvate metabolism
1. (S)-Lactate:ferricytochrome-c 2-oxidoreductase (rxn00145_c0), EC 1.1.2.3
   2 Cytochrome c3+ + L-Lactate ⇌ Pyruvate + 2 H+ + 2 Cytochrome c2+  (cytosol)
   Genes: BBIDGCOI_00388

Valine, leucine and isoleucine biosynthesis
1. 2-Oxo-4-methyl-3-carboxypentanoate decarboxylation (rxn01208_c0)
   H+ + 2-isopropyl-3-oxosuccinate → CO2 + 4MOP  (cytosol)

Tryptophan metabolism
1. rxn02989 (rxn02989_c0)
   2-Amino-3-carboxymuconate semialdehyde → H2O + Quinolinate  (cytosol)

Sulfur metabolism
1. adenosine 3',5'-bisphosphate,sulfite:oxidized-thioredoxin oxidoreductase (3'-phosphoadenosine-5'-phosphosulfate -forming) (rxn05239_c0), EC 1.8.4.8
   3-phosphoadenylylsulfate + trdrd → Adenosine 3-5-bisphosphate + H+ + Sulfite + trdox  (cytosol)
   Genes: BBIDGCOI_02501 and BBIDGCOI_04802 and BBIDGCOI_00650 and BBIDGCOI_01604 and BBIDGCOI_00559

Pantothenate and CoA biosynthesis
1. (R)-Pantoate:NADP+ 2-oxidoreductase (rxn01790_c0), EC 1.1.1.169
   NADP + Pantoate ⇌ NADPH + H+ + 2-Dehydropantoate  (cytosol)
   Genes: BBIDGCOI_05608
2. CoA:apo-[acyl-carrier-protein] pantetheinephosphotransferase (rxn06023_c0), EC 2.7.8.7, 2.7.8.-
   apo-ACP + CoA → Adenosine 3-5-bisphosphate + ACP  (cytosol)

arsenic detoxification (mammals)
1. arsenite transporter via uniport (rxn05507_c0)
   Arsenite [cytosol] ⇌ Arsenite [extracellular space]
   Genes: BBIDGCOI_03606 and BBIDGCOI_00424

9-decynoate biosynthesis
1. acyl-[acyl-carrier-protein] synthetase  (n-C10:0) (rxn08021_c0), EC 6.2.1.20
   ATP + Decanoate + ACP → PPi + AMP + H+ + Decanoyl-ACP  (cytosol)
   Genes: BBIDGCOI_05863

superpathway of purine nucleotides de novo biosynthesis II
1. glycinamide ribonucleotide transformylase (rxn04783_c0), EC 2.1.2.-
   ATP + Formate + GAR → ADP + Phosphate + H+ + N-Formyl-GAR  (cytosol)
   Genes: BBIDGCOI_07335

L-lysine degradation VII
1. RXN-8243 (rxn24718_c0)
   H2O2 + 2-Oxo-6-aminocaproate → H2O + CO2 + 5-Aminopentanoate  (cytosol)

superpathway of menaquinol-8 biosynthesis II
1. RXN-10622 (rxn20984_c0)
   1,4-Dihydroxy-6-naphthoate + UNKNOWN → Cyclic de-hypoxanthine futalosine  (cytosol)
   Genes: BBIDGCOI_03801

Transport, Vacuolar
1. L-asparagine transport in via proton symport (rxn05508_c0)
   L-Asparagine [extracellular space] + H+ [extracellular space] ⇌ H+ [cytosol] + L-Asparagine [cytosol]

iron reduction and absorption
1. Fe2+:NAD+ oxidoreductase (rxn00068_c0), EC 1.16.1.7
   H+ + NAD + 2 Fe2+ ⇌ NADH + 2 fe3  (cytosol)

Transport, Mitochondrial
1. THRt2 (rxn05300_c0)
   L-Threonine [extracellular space] + H+ [extracellular space] ⇌ H+ [cytosol] + L-Threonine [cytosol]

Glutathione metabolism
1. glutathione:NADP+ oxidoreductase (rxn00086_c0), EC 1.8.1.7, 1.6.4.2
   Oxidized glutathione + H+ + NADPH → 2 GSH + NADP  (cytosol)

Cofactor and Prosthetic Group Biosynthesis
1. S-adenosylmethione:2-demethylmenaquinone methyltransferase (rxn10094_c0)
   S-Adenosyl-L-methionine + 2-Demethylmenaquinone 8 → S-Adenosyl-homocysteine + Menaquinone 8 + H+  (cytosol)

One carbon pool by folate
1. 5-methyltetrahydrofolate:NAD+ oxidoreductase (rxn04954_c0), EC 1.5.1.20
   5-10-Methylenetetrahydrofolate + H+ + NADH → NAD + 5-Methyltetrahydrofolate  (cytosol)
2. 5,6,7,8-Tetrahydrofolate:NAD+ oxidoreductase (rxn14120_c0), EC 1.5.1.3
   2 NADH + Folate + 2 H+ → 2 NAD + Tetrahydrofolate  (cytosol)

Membrane Lipid Metabolism
1. 3-hydroxy-myristoyl-ACP synthesis (rxn10100_c0)
   Malonyl-acyl-carrierprotein- + Dodecanoyl-ACP + NADPH → NADP + CO2 + ACP + HMA  (cytosol)

Alternate Carbon Metabolism
1. UDP-N-acetyl-D-glucosamine pyrophosphohydrolase (periplasm) (rxn09341_c0), EC 3.6.1.45
   2 H+ + N-Acetyl-D-glucosamine1-phosphate + UMP → UDP-N-acetylglucosamine + H2O  (cytosol)

Lipid A-core biosynthesis (E. coli K-12)
1. heptosyltransferase I (LPS core synthesis) (rxn08710_c0), EC 2.4.-.-
   ADP-L-glycero-D-manno-heptose + kdo2-lipid a + 3 H+ → heptosyl-kdo2-lipidA + ADP  (cytosol)
2. heptosyltransferase II (LPS core synthesis) (rxn08711_c0), EC 2.-.-.-
   heptosyl-kdo2-lipidA + ADP-L-glycero-D-manno-heptose → ADP + heptosyl-heptosyl-kdo2-lipidA  (cytosol)

Cysteine Metabolism
1. Adenosine 3',5'-bisphosphate 3'-phosphohydrolase (rxn00137_c0), EC 3.1.3.7
   H2O + Adenosine 3-5-bisphosphate → AMP + Phosphate  (cytosol)

Thiamine metabolism
1. ATP:thiamine phosphotransferase (rxn01538_c0), EC 2.7.1.89
   Thiamin + ATP → H+ + ADP + Thiamine phosphate  (cytosol)
2. ATP:thiamin-phosphate phosphotransferase (rxn00438_c0), EC 2.7.4.16
   H+ + ATP + Thiamine phosphate → ADP + TPP  (cytosol)

Transport, Outer Membrane Porin
1. GTP transport via diffusion (extracellular to periplasm) (rxn08680_c0)
   GTP [extracellular space] → GTP [cytosol]

Nicotinate and nicotinamide metabolism
1. NAD+ phosphohydrolase (rxn00076_c0), EC 3.6.1.9, 3.6.1.22
   H2O + NAD → AMP + Nicotinamide ribonucleotide + 2 H+  (cytosol)
2. Nicotinamide-D-ribonucleotide amidohydrolase (rxn01669_c0), EC 3.5.1.42
   Nicotinamide ribonucleotide + H2O → NH3 + Nicotinate ribonucleotide  (cytosol)

Riboflavin metabolism
1. ATP:riboflavin 5'-phosphotransferase (rxn00392_c0), EC 2.7.1.26
   Riboflavin + ATP → ADP + FMN + H+  (cytosol)
2. FAD nucleotidohydrolase (rxn00121_c0), EC 3.6.1.9, 3.6.1.18
   FMN + 2 H+ + AMP → H2O + FAD  (cytosol)

(aminomethyl)phosphonate degradation
1. diphosphate phosphohydrolase (rxn00001_c0), EC 3.6.1.1
   H2O + PPi → H+ + 2 Phosphate  (cytosol)

Transport, Outer Membrane
1. Fatty acid (dodecanoate) transport via facilitated irreversible diffusion (extracellular to periplasm) (rxn08318_c0)
   ddca [extracellular space] → ddca [cytosol]

Alanine, aspartate and glutamate metabolism
1. L-Glutamate:NADP+ oxidoreductase (transaminating) (rxn00085_c0), EC 1.4.1.13
   2 L-Glutamate + NADP → 2-Oxoglutarate + L-Glutamine + NADPH + H+  (cytosol)

Carbon fixation in photosynthetic organisms
1. D-Fructose 6-phosphate:D-glyceraldehyde-3-phosphate glycolaldehyde transferase (rxn00785_c0), EC 2.2.1.1
   D-fructose-6-phosphate + Glyceraldehyde3-phosphate → D-Xylulose5-phosphate + D-Erythrose4-phosphate  (cytosol)

glycerol degradation I
1. glycerol transport in/out via diffusion reversible (rxn05581_c0)
   Glycerol [extracellular space] → Glycerol [cytosol]

Synthesis and degradation of ketone bodies
1. acetyl-CoA:acetoacetyl-CoA C-acetyltransferase (thioester-hydrolysing, carboxymethyl-forming) (rxn01454_c0), EC 4.1.3.5, 2.3.3.10
   Acetoacetyl-CoA + H2O + Acetyl-CoA → H+ + HMG-CoA + CoA  (cytosol)

glycine betaine biosynthesis IV (from glycine)
1. S-adenosyl-L-methionine:sarcosine N-methyltransferase (rxn05010_c0), EC 2.1.1.156, 2.1.1.162, 2.1.1.-, 2.1.1.157
   S-Adenosyl-homocysteine + H+ + Dimethylglycine → Sarcosine + S-Adenosyl-L-methionine  (cytosol)

superpathway of chorismate metabolism
1. 1,4-dihydroxy-2-naphthoate octaprenyltransferase (rxn08333_c0), EC 2.5.1.74
   Farnesylfarnesylgeraniol + 1-4-Dihydroxy-2-naphthoate → 2-Demethylmenaquinol 8 + PPi + CO2  (cytosol)

trehalose biosynthesis I
1. UDPglucose:D-glucose-6-phosphate 1-alpha-D-glucosyltransferase (rxn00605_c0), EC 2.4.1.15
   UDP + Trehalose 6-phosphate → UDP-glucose + D-glucose-6-phosphate  (cytosol)

Vitamin B6 metabolism
1. ATP:pyridoxal 5'-phosphotransferase (rxn00124_c0), EC 2.7.1.35
   ATP + Pyridoxal → Pyridoxal phosphate + H+ + ADP  (cytosol)